Aromatic Compound degradation in Arthrobacter crystallopoietes BAB 32
Subsystem of EMBL GEMs Arthrobacter crystallopoietes BAB 32, a genome-scale metabolic model of Arthrobacter crystallopoietes BAB 32. It holds 12 reactions and 6 genes.
The model file names no subsystems; reactions are grouped by the subsystem or pathway that their identifiers have in BiGG, VMH, KEGG or MetaCyc, so a group may be only a fragment of its pathway.

- Nicotinamide adenine dinucleotide + Benzyl alcohol <=> H+ + Nicotinamide adenine dinucleotide - reduced + Benzaldehyde in the cytosol. Benzyl alcohol dehydrogenase (EC 1.1.1.90), encoded by WP_005266890.1.
- H2O + Nicotinamide adenine dinucleotide + Benzaldehyde => 2 H+ + Nicotinamide adenine dinucleotide - reduced + Benzoate in the cytosol. Benzaldehyde dehydrogenase (EC 1.2.1.29), encoded by WP_005266893.1 or WP_081608656.1.
- ATP + Coenzyme A + 4 H+ + Benzoate => AMP + Diphosphate + Benzoyl-CoA in the cytosol. Benzoate CoA ligase (EC 6.2.1.25), encoded by WP_005271647.1.
- 4 H+ + Succinyl-CoA + Benzoate <=> Succinate + Benzoyl-CoA in the cytosol. Succinyl:benzoate CoA transferase, encoded by WP_005274149.1.
- Succinyl-CoA + Benzylsuccinate <=> Succinate + Benzylsuccinyl-CoA in the cytosol. Benzylsuccinate CoA-transferase (EC 2.8.3.15), no gene assigned.
- 4-Hydroxybenzoate + Succinyl-CoA <=> Succinate + 4 hydroxybenoyl CoA in the cytosol. Succinyl:4-hydroxybenzoate CoA transferase, encoded by WP_005274149.1.
- Flavin adenine dinucleotide reduced + E-Phenylitaconyl-CoA => Flavin adenine dinucleotide oxidized + Benzylsuccinyl-CoA in the cytosol. Benzylsuccinyl-CoA dehydrogenase, no gene assigned.
- Fumarate + Toluene <=> Benzylsuccinate in the cytosol. Benzylsuccinate synthase (EC 4.1.99.11), no gene assigned.
- H2O + E-Phenylitaconyl-CoA <=> (Hydroxymethylphenyl)succinyl-CoA in the cytosol. Phenylitaconyl-CoA hydratase (EC 4.2.1.-), no gene assigned.
- Nicotinamide adenine dinucleotide + (Hydroxymethylphenyl)succinyl-CoA <=> H+ + Nicotinamide adenine dinucleotide - reduced + O-Succinylbenzoyl-CoA in the cytosol. 2-[hydroxy(phenyl)methyl]-succinyl-CoA dehydrogenase, no gene assigned.
- H2O + Nicotinamide adenine dinucleotide + 4-Hydroxybenzaldehyde => 4-Hydroxybenzoate + 2 H+ + Nicotinamide adenine dinucleotide - reduced in the cytosol. VNDH 2 (EC 1.2.1.64), encoded by WP_005269945.1 or WP_081608656.1.
- 4-Hydroxybenzoate + ATP + Coenzyme A => AMP + Diphosphate + 4 hydroxybenoyl CoA in the cytosol. 4-hydroxybenzoate--coenzyme A ligase (EC 6.2.1.27), encoded by WP_005271647.1.

Genes: WP_005271647.1, WP_005266890.1, WP_005266893.1, WP_081608656.1, WP_005274149.1, WP_005269945.1